Reactions with no subsystem in an organism or community that the file does not name
Subsystem of AAA278I18 (celawson87/reverseEcology), a genome-scale metabolic model of an organism or community that the file does not name. It holds 137 reactions and 51 genes.

1. aminopeptidase (rxn12636_c)
   H+ + H2O + met-L-ala-L ⇌ L-Alanine + L-Methionine  (cytosol)
   Genes: AAA278I18_CDS_1925 or (AAA278I18_CDS_1951 or AAA278I18_CDS_1487) or AAA278I18_CDS_1795

2. aminopeptidase (rxn12644_c)
   ala-L-Thr-L + H2O ⇌ L-Alanine + L-Threonine  (cytosol)
   Genes: AAA278I18_CDS_1795 or AAA278I18_CDS_1925 or (AAA278I18_CDS_1951 or AAA278I18_CDS_1487)

3. aminopeptidase (rxn12640_c)
   H2O + ala-L-glu-L ⇌ L-Alanine + L-Glutamate  (cytosol)
   Genes: AAA278I18_CDS_1795 or AAA278I18_CDS_1925 or (AAA278I18_CDS_1951 or AAA278I18_CDS_1487)

4. aminopeptidase (rxn12634_c)
   gly-glu-L + H2O ⇌ L-Glutamate + Glycine  (cytosol)
   Genes: AAA278I18_CDS_1795 or AAA278I18_CDS_1925 or (AAA278I18_CDS_1951 or AAA278I18_CDS_1487)

5. 4-Hydroxy-L-glutamate:2-oxoglutarate aminotransferase (rxn02339_c), EC 2.6.1.23
   2-Oxoglutarate + 4-Hydroxy-L-glutamate ⇌ 4-Hydroxy-2-oxoglutarate + L-Glutamate  (cytosol)
   Genes: AAA278I18_CDS_1836

6. 10-Formyltetrahydrofolate:L-glutamate ligase (ADP-forming) (rxn01210_c), EC 6.3.2.12, 6.3.2.17
   L-Glutamate + ATP + 10-Formyltetrahydrofolate → Phosphate + ADP + H+ + 10-Formyl-THF-L-glutamate  (cytosol)
   Genes: AAA278I18_CDS_1782 and AAA278I18_CDS_1782

7. aminopeptidase (rxn12637_c), EC 3.4.13.18
   gly-asp-L + H2O ⇌ Glycine + L-Aspartate  (cytosol)
   Genes: AAA278I18_CDS_1795 or AAA278I18_CDS_1925 or (AAA278I18_CDS_1951 or AAA278I18_CDS_1487)

8. Gly-Cys aminopeptidase (rxn12844_c), EC 3.4.11.2
   H2O + Gly-Cys ⇌ Glycine + L-Cysteine  (cytosol)
   Genes: AAA278I18_CDS_1795 or AAA278I18_CDS_1925 or (AAA278I18_CDS_1951 or AAA278I18_CDS_1487)

9. aminopeptidase (rxn12645_c)
   H2O + gly-asn-L ⇌ Glycine + L-Asparagine  (cytosol)
   Genes: AAA278I18_CDS_1795 or AAA278I18_CDS_1925 or (AAA278I18_CDS_1951 or AAA278I18_CDS_1487)

10. Gly-Leu aminopeptidase (rxn12845_c), EC 3.4.11.2
   Gly-Leu + H2O ⇌ L-Leucine + Glycine  (cytosol)
   Genes: AAA278I18_CDS_1795 or AAA278I18_CDS_1925 or (AAA278I18_CDS_1951 or AAA278I18_CDS_1487)

11. aminopeptidase (rxn12641_c), EC 3.4.13.18
   L-alanylglycine + H2O ⇌ L-Alanine + Glycine  (cytosol)
   Genes: AAA278I18_CDS_1795 or AAA278I18_CDS_1925 or (AAA278I18_CDS_1951 or AAA278I18_CDS_1487)

12. aminopeptidase (rxn12646_c), EC 3.4.13.18
   Gly-Gln + H2O ⇌ L-Glutamine + Glycine  (cytosol)
   Genes: AAA278I18_CDS_1795 or AAA278I18_CDS_1925 or (AAA278I18_CDS_1951 or AAA278I18_CDS_1487)

13. Gly-Phe aminopeptidase (rxn12846_c), EC 3.4.11.2
   Gly-Phe + H2O ⇌ L-Phenylalanine + Glycine  (cytosol)
   Genes: AAA278I18_CDS_1795 or AAA278I18_CDS_1925 or (AAA278I18_CDS_1951 or AAA278I18_CDS_1487)

14. Gly-Try aminopeptidase (rxn12847_c), EC 3.4.11.2
   Gly-Tyr + H2O ⇌ L-Tyrosine + Glycine  (cytosol)
   Genes: AAA278I18_CDS_1795 or AAA278I18_CDS_1925 or (AAA278I18_CDS_1951 or AAA278I18_CDS_1487)

15. aminopeptidase (rxn12635_c), EC 3.4.13.18
   Gly-Met + H2O ⇌ L-Methionine + Glycine  (cytosol)
   Genes: AAA278I18_CDS_1795 or AAA278I18_CDS_1925 or (AAA278I18_CDS_1951 or AAA278I18_CDS_1487)

16. thiazole phosphate synthesis (rxn09310_c)
   1-deoxy-D-xylulose5-phosphate + L-Cysteine + ATP + L-Tyrosine → 4-Methyl-5--2-phosphoethyl-thiazole + L-Alanine + 4-Hydroxy-benzylalcohol + CO2 + AMP + H2O + PPi  (cytosol)
   Genes: unknown genes and AAA278I18_CDS_1221 and unknown genes

17. aminopeptidase (rxn12633_c), EC 3.4.13.18
   ala-L-asp-L + H2O ⇌ L-Alanine + L-Aspartate  (cytosol)
   Genes: AAA278I18_CDS_1795 or AAA278I18_CDS_1925 or (AAA278I18_CDS_1951 or AAA278I18_CDS_1487)

18. aminopeptidase (rxn12642_c), EC 3.4.13.18
   Ala-His + H2O ⇌ L-Alanine + L-Histidine  (cytosol)
   Genes: AAA278I18_CDS_1795 or AAA278I18_CDS_1925 or (AAA278I18_CDS_1951 or AAA278I18_CDS_1487)

19. aminopeptidase (rxn12639_c), EC 3.4.13.18
   H2O + Ala-Gln ⇌ L-Alanine + L-Glutamine  (cytosol)
   Genes: AAA278I18_CDS_1795 or AAA278I18_CDS_1925 or (AAA278I18_CDS_1951 or AAA278I18_CDS_1487)

20. O-Succinyl-L-homoserine succinate-lyase (adding cysteine) (rxn01816_c), EC 2.5.1.48
   Cystathionine + Succinate ⇌ L-Cysteine + O-Succinyl-L-homoserine  (cytosol)
   Genes: AAA278I18_CDS_1452

21. aldehyde dehydrogenase (glyoxylate, NAD) (rxn05734_c)
   NAD + Glyoxalate + H2O ⇌ NADH + Oxalate + 2 H+  (cytosol)
   Genes: AAA278I18_CDS_1813 or AAA278I18_CDS_1139 or AAA278I18_CDS_1814

22. 10-methyl-3-oxo-undecanoyl-ACP:NADP+ oxidoreductase (rxn05422_c), EC 1.1.1.0
   10-methyl-3-oxo-undecanoyl-ACP + NADPH + H+ ⇌ NADP + 10-methyl-3-hydroxy-undecanoyl-ACP  (cytosol)
   Genes: AAA278I18_CDS_1141 or AAA278I18_CDS_1613 or AAA278I18_CDS_1543 or AAA278I18_CDS_1252

23. 10-methyl-3-oxo-dodecanoyl-ACP:NADP+ oxidoreductase (rxn05372_c), EC 1.1.1.0
   10-methyl-3-oxo-dodecanoyl-ACP + H+ + NADPH ⇌ 10-methyl-3-hydroxy-dodecanoyl-ACP + NADP  (cytosol)
   Genes: AAA278I18_CDS_1141 or AAA278I18_CDS_1613 or AAA278I18_CDS_1543 or AAA278I18_CDS_1252

24. Peptidoglycan subunit synthesis (rxn10199_c)
   Peptidoglycan polymer (n-1 subunits) + Undecaprenyl-diphospho-N-acetylmuramoyl--N-acetylglucosamine-L-ala-D-glu-meso-2-6-diaminopimeloyl-D-ala-D-ala ⇌ Bactoprenyl diphosphate + Peptidoglycan polymer (n subunits)  (cytosol)
   Genes: AAA278I18_CDS_1385

25. 2-Methyl-3-oxopropanoate:NAD+ oxidoreductase (CoA-propanoylating) (rxn00671_c), EC 1.2.1.27
   NAD + CoA + 3-Oxo-2-methylpropanoate ⇌ Propionyl-CoA + NADH + CO2  (cytosol)
   Genes: AAA278I18_CDS_1443

26. D-Glucose-6-phosphate ketol-isomerase (rxn00558_c), EC 5.3.1.9
   D-glucose-6-phosphate ⇌ D-fructose-6-phosphate  (cytosol)
   Genes: AAA278I18_CDS_1779

27. ATP:D-fructose 6-phosphotransferase (rxn00547_c), EC 2.7.1.1, 2.7.1.4
   D-Fructose + ATP ⇌ D-fructose-6-phosphate + ADP  (cytosol)
   Genes: AAA278I18_CDS_1676

28. 12-methyl-3-oxo-tetra-decanoyl-ACP:NADP+ oxidoreductase (rxn05376_c), EC 1.1.1.0
   H+ + NADPH + 12-methyl-3-oxo-tetra-decanoyl-ACP ⇌ 12-methyl-3-hydroxy-tetra-decanoyl-ACP + NADP  (cytosol)
   Genes: AAA278I18_CDS_1141 or AAA278I18_CDS_1613 or AAA278I18_CDS_1543 or AAA278I18_CDS_1252

29. myristoyl-lipoteichoic acid synthesis (n=24), linked, N-acetylglucosamine substituted (rxn10308_c), EC 2.7.8.-
   Myristoyllipoteichoic acid (n=24), linked, unsubstituted + 24 UDP-N-acetylglucosamine ⇌ Myristoyllipoteichoic acid (n=24), linked, N-acetyl-D-glucosamine + 24 UDP  (cytosol)
   Genes: AAA278I18_CDS_1877 or AAA278I18_CDS_1167

30. FACOAL150(ISO) (rxn05249_c), EC 6.2.1.3
   H+ + CoA + fa3 + ATP → PPi + fa3coa + AMP  (cytosol)
   Genes: AAA278I18_CDS_1328

31. isopentadecanoyl-1-acylglycerol-3-phosphate O-acyltransferase (rxn10217_c), EC 2.3.1.51
   fa3coa + 1-isopentadecanoyl-sn-glycerol 3-phosphate → 1,2-diisopentadecanoyl-sn-glycerol 3-phosphate + CoA  (cytosol)
   Genes: AAA278I18_CDS_1581 or AAA278I18_CDS_364

32. isopentadecanoyl-phosphatidate cytidylyltransferase (rxn10223_c), EC 2.7.7.41
   1,2-diisopentadecanoyl-sn-glycerol 3-phosphate + CTP ⇌ CDP-1,2-diisopentadecanoylglycerol + PPi  (cytosol)
   Genes: AAA278I18_CDS_997

33. isopentadecanoyl-CDPdiacylglycerol:sn-glycerol-3-phosphate 3-phosphatidyltransferase (rxn10262_c), EC 2.7.8.5
   CDP-1,2-diisopentadecanoylglycerol + Glycerol-3-phosphate ⇌ Diisopentadecanoylphosphatidylglycerophosphate + CMP  (cytosol)
   Genes: AAA278I18_CDS_1032

34. Undecaprenyl-diphospho-N-acetylmuramoyl-(N-acetylglucosamine)- (rxn03409_c), EC 6.3.1.2
   ATP + Undecaprenyl-diphospho-N-acetylmuramoyl--N-acetylglucosamine-L-ala-D-glu-meso-2-6-diaminopimeloyl-D-ala-D-ala + NH3 → Phosphate + ADP + Undecaprenyl-diphospho-N-acetylmuramoyl-(N-acetylglucosamine)-L-alanyl-D-glutaminyl-meso-2,6-diaminopimeloyl-D-alanyl-D-alanine + H+  (cytosol)
   Genes: AAA278I18_CDS_1898 or AAA278I18_CDS_1341

35. anteisoheptadecanoyl-lipoteichoic acid synthesis (n=24), linked, N-acetylglucosamine substituted (rxn10311_c), EC 2.7.8.-
   Anteisoheptadecanoyllipoteichoic acid (n=24), linked, unsubstituted + 24 UDP-N-acetylglucosamine ⇌ Anteisoheptadecanoyllipoteichoic acid (n=24), linked, N-acetyl-D-glucosamine + 24 UDP  (cytosol)
   Genes: AAA278I18_CDS_1877 or AAA278I18_CDS_1167

36. 5-methyl-3-oxo-hexanoyl-ACP:NADP+ oxidoreductase (rxn05385_c), EC 1.1.1.0
   5-methyl-3-oxo-hexanoyl-ACP + NADPH + H+ ⇌ 5-methyl-3-hydroxy-hexanoyl-ACP + NADP  (cytosol)
   Genes: AAA278I18_CDS_1141 or AAA278I18_CDS_1613 or AAA278I18_CDS_1543 or AAA278I18_CDS_1252

37. 1-octadec-7-enoyl-sn-glycerol 3-phosphate O-acyltransferase (n-C18:1) (rxn08089_c), EC 2.3.1.51
   Octadecenoyl-ACP + 1-octadec-11-enoyl-sn-glycerol 3-phosphate → ACP + 1,2-dioctadec-11-enoyl-sn-glycerol 3-phosphate  (cytosol)
   Genes: AAA278I18_CDS_1581 or AAA278I18_CDS_364

38. CDP-diacylglycerol synthetase (n-C18:1) (rxn08312_c), EC 2.7.7.41
   CTP + 1,2-dioctadec-11-enoyl-sn-glycerol 3-phosphate ⇌ CDP-1,2-dioctadec-11-enoylglycerol + PPi  (cytosol)
   Genes: AAA278I18_CDS_997

39. Phosphatidylglycerol synthase (n-C18:1) (rxn09114_c), EC 2.7.8.5
   CDP-1,2-dioctadec-11-enoylglycerol + Glycerol-3-phosphate ⇌ CMP + Phosphatidylglycerophosphate dioctadec-11-enoyl  (cytosol)
   Genes: AAA278I18_CDS_1032

40. myristoyl-1-acylglycerol-3-phosphate O-acyltransferase (rxn10212_c), EC 2.3.1.51
   1-tetradecanoyl-sn-glycerol 3-phosphate + Myristoyl-CoA → 1,2-ditetradecanoyl-sn-glycerol 3-phosphate + CoA  (cytosol)
   Genes: AAA278I18_CDS_1581 or AAA278I18_CDS_364

41. CDP-diacylglycerol synthetase (n-C14:0) (rxn08307_c), EC 2.7.7.41
   CTP + 1,2-ditetradecanoyl-sn-glycerol 3-phosphate ⇌ CDP-1,2-ditetradecanoylglycerol + PPi  (cytosol)
   Genes: AAA278I18_CDS_997

42. Phosphatidylglycerol synthase (n-C14:0) (rxn09109_c), EC 2.7.8.5
   Glycerol-3-phosphate + CDP-1,2-ditetradecanoylglycerol ⇌ Phosphatidylglycerophosphate ditetradecanoyl + CMP  (cytosol)
   Genes: AAA278I18_CDS_1032

43. succinate dehyrdogenase (rxn10126_c)
   Ubiquinone-8 + FADH2 → FAD + Ubiquinol-8  (cytosol)
   Genes: AAA278I18_CDS_1409 and AAA278I18_CDS_1408

44. 1-tetradecanoyl-sn-glycerol 3-phosphate O-acyltransferase (n-C12:0) (rxn08083_c), EC 2.3.1.51
   Dodecanoyl-ACP + 1-dodecanoyl-sn-glycerol 3-phosphate → 1,2-didodecanoyl-sn-glycerol 3-phosphate + ACP  (cytosol)
   Genes: AAA278I18_CDS_1581 or AAA278I18_CDS_364

45. CDP-diacylglycerol synthetase (n-C12:0) (rxn08306_c), EC 2.7.7.41
   1,2-didodecanoyl-sn-glycerol 3-phosphate + CTP ⇌ PPi + CDP-1,2-didodecanoylglycerol  (cytosol)
   Genes: AAA278I18_CDS_997

46. Phosphatidylglycerol synthase (n-C12:0) (rxn09108_c), EC 2.7.8.5
   CDP-1,2-didodecanoylglycerol + Glycerol-3-phosphate ⇌ Phosphatidylglycerophosphate didodecanoyl + CMP  (cytosol)
   Genes: AAA278I18_CDS_1032

47. Glycerophosphodiester phosphodiesterase (Glycerophosphoglycerol) (rxn08669_c), EC 3.1.4.46
   H2O + Glycerophosphoglycerol → Glycerol + Glycerol-3-phosphate  (cytosol)
   Genes: AAA278I18_CDS_1403

48. isoheptadecanoyl-CDPdiacylglycerol:sn-glycerol-3-phosphate 3-phosphatidyltransferase (rxn10259_c), EC 2.7.8.5
   CDP-1,2-diisoheptadecanoylglycerol + Glycerol-3-phosphate ⇌ CMP + Diisoheptadecanoylphosphatidylglycerophosphate  (cytosol)
   Genes: AAA278I18_CDS_1032

49. Phosphatidylglycerol synthase (n-C16:0) (rxn09111_c), EC 2.7.8.5
   CDP-1,2-dihexadecanoylglycerol + Glycerol-3-phosphate ⇌ Phosphatidylglycerophosphate dihexadecanoyl + CMP  (cytosol)
   Genes: AAA278I18_CDS_1032

50. anteisopentadecanoyl-CDPdiacylglycerol:sn-glycerol-3-phosphate 3-phosphatidyltransferase (rxn10263_c), EC 2.7.8.5
   CDP-1,2-dianteisopentadecanoylglycerol + Glycerol-3-phosphate ⇌ Dianteisopentadecanoylphosphatidylglycerophosphate + CMP  (cytosol)
   Genes: AAA278I18_CDS_1032

51. Phosphatidylglycerol synthase (n-C14:1) (rxn09110_c), EC 2.7.8.5
   CDP-1,2-ditetradec-7-enoylglycerol + Glycerol-3-phosphate ⇌ Phosphatidylglycerophosphate ditetradec-7-enoyl + CMP  (cytosol)
   Genes: AAA278I18_CDS_1032

52. Phosphatidylglycerol synthase (n-C18:0) (rxn09113_c), EC 2.7.8.5
   Glycerol-3-phosphate + CDP-1,2-dioctadecanoylglycerol ⇌ CMP + Phosphatidylglycerophosphate dioctadecanoyl  (cytosol)
   Genes: AAA278I18_CDS_1032

53. isohexadecanoyl-CDPdiacylglycerol:sn-glycerol-3-phosphate 3-phosphatidyltransferase (rxn10264_c), EC 2.7.8.5
   CDP-1,2-diisohexadecanoylglycerol + Glycerol-3-phosphate ⇌ Diisohexadecanoylphosphatidylglycerophosphate + CMP  (cytosol)
   Genes: AAA278I18_CDS_1032

54. isotetradecanoyl-CDPdiacylglycerol:sn-glycerol-3-phosphate 3-phosphatidyltransferase (rxn10261_c), EC 2.7.8.5
   CDP-1,2-diisotetradecanoylglycerol + Glycerol-3-phosphate ⇌ Diisotetradecanoylphosphatidylglycerophosphate + CMP  (cytosol)
   Genes: AAA278I18_CDS_1032

55. Phosphatidylglycerol synthase (n-C16:1) (rxn09112_c), EC 2.7.8.5
   CDP-1,2-dihexadec-9-enoylglycerol + Glycerol-3-phosphate ⇌ Phosphatidylglycerophosphate dihexadec-9-enoyl + CMP  (cytosol)
   Genes: AAA278I18_CDS_1032

56. anteisoheptadecanoyl-CDPdiacylglycerol:sn-glycerol-3-phosphate 3-phosphatidyltransferase (rxn10260_c), EC 2.7.8.5
   Glycerol-3-phosphate + CDP-1,2-dianteisoheptadecanoylglycerol ⇌ Dianteisoheptadecanoylphosphatidylglycerophosphate + CMP  (cytosol)
   Genes: AAA278I18_CDS_1032

57. 11-methyl-3-oxo-dodecanoyl-ACP:NADP+ oxidoreductase (rxn05397_c), EC 1.1.1.0
   NADPH + H+ + 11-methyl-3-oxo-dodecanoyl-ACP ⇌ 11-methyl-3-hydroxy-dodecanoyl-ACP + NADP  (cytosol)
   Genes: AAA278I18_CDS_1141 or AAA278I18_CDS_1613 or AAA278I18_CDS_1543 or AAA278I18_CDS_1252

58. 2-Acetolactate methylmutase (rxn02187_c), EC 5.4.99.3
   ALCTT ⇌ 2-Oxo-3-hydroxyisovalerate  (cytosol)
   Genes: AAA278I18_CDS_985

59. PPTT (rxn03892_c), EC 2.5.1.-, 2.5.1.33
   Isopentenyldiphosphate + pendp → all-trans-Hexaprenyl diphosphate + PPi  (cytosol)
   Genes: AAA278I18_CDS_1826

60. trans-hexaprenyltranstransferase (rxn03891_c), EC 2.5.1.-, 2.5.1.30
   Isopentenyldiphosphate + all-trans-Hexaprenyl diphosphate → all-trans-Heptaprenyl diphosphate + PPi  (cytosol)
   Genes: AAA278I18_CDS_1826

61. rxn12008 (rxn12008_c), EC 2.5.1.-
   Isopentenyldiphosphate + all-trans-Heptaprenyl diphosphate → Farnesylfarnesylgeraniol + PPi  (cytosol)
   Genes: AAA278I18_CDS_1826

62. (E)-octaprenyl-diphosphate:isopentenyl-diphosphate (rxn05028_c), EC 2.5.1.-, 2.5.1.84, 2.5.1.85
   Isopentenyldiphosphate + Farnesylfarnesylgeraniol → PPi + Solanesyl diphosphate  (cytosol)
   Genes: AAA278I18_CDS_1826

63. 3-Hydroxyoctodecanoyl-ACP:NADP+ oxidoreductase (rxn05461_c), EC 1.1.1.0
   3-Oxooctodecanoyl-ACP + NADPH + H+ ⇌ 3-Hydroxyoctodecanoyl-ACP + NADP  (cytosol)
   Genes: AAA278I18_CDS_1141 or AAA278I18_CDS_1613 or AAA278I18_CDS_1543 or AAA278I18_CDS_1252

64. 8-methyl-3-oxo-decanoyl-ACP:NADP+ oxidoreductase (rxn05368_c), EC 1.1.1.0
   8-methyl-3-oxo-decanoyl-ACP + NADPH + H+ ⇌ 8-methyl-3-hydroxy-decanoyl-ACP + NADP  (cytosol)
   Genes: AAA278I18_CDS_1141 or AAA278I18_CDS_1613 or AAA278I18_CDS_1543 or AAA278I18_CDS_1252

65. palmitoyl-1-acylglycerol-3-phosphate O-acyltransferase (rxn10211_c), EC 2.3.1.51
   Palmitoyl-CoA + 1-hexadecanoyl-sn-glycerol 3-phosphate → 1,2-dihexadecanoyl-sn-glycerol 3-phosphate + CoA  (cytosol)
   Genes: AAA278I18_CDS_1581 or AAA278I18_CDS_364

66. CDP-diacylglycerol synthetase (n-C16:0) (rxn08309_c), EC 2.7.7.41
   CTP + 1,2-dihexadecanoyl-sn-glycerol 3-phosphate ⇌ PPi + CDP-1,2-dihexadecanoylglycerol  (cytosol)
   Genes: AAA278I18_CDS_997

67. isohexadecanoyl-lipoteichoic acid synthesis (n=24), linked, N-acetylglucosamine substituted (rxn10315_c), EC 2.7.8.-
   24 UDP-N-acetylglucosamine + Isohexadecanoyllipoteichoic acid (n=24), linked, unsubstituted ⇌ 24 UDP + Isohexadecanoyllipoteichoic acid (n=24), linked, N-acetyl-D-glucosamine  (cytosol)
   Genes: AAA278I18_CDS_1877 or AAA278I18_CDS_1167

68. 8-methyl-3-oxo-nonanoyl-ACP:NADP+ oxidoreductase (rxn05418_c), EC 1.1.1.0
   8-methyl-3-oxo-nonanoyl-ACP + H+ + NADPH ⇌ NADP + 8-methyl-3-hydroxy-nonanoyl-ACP  (cytosol)
   Genes: AAA278I18_CDS_1141 or AAA278I18_CDS_1613 or AAA278I18_CDS_1543 or AAA278I18_CDS_1252

69. stearoyl-lipoteichoic acid synthesis (n=24), linked, N-acetylglucosamine substituted (rxn10309_c), EC 2.7.8.-
   Stearoyllipoteichoic acid (n=24), linked, unsubstituted + 24 UDP-N-acetylglucosamine ⇌ 24 UDP + Stearoyllipoteichoic acid (n=24), linked, N-acetyl-D-glucosamine  (cytosol)
   Genes: AAA278I18_CDS_1877 or AAA278I18_CDS_1167

70. FACOAL160(ISO) (rxn05250_c), EC 6.2.1.3
   H+ + fa6 + CoA + ATP → PPi + fa6coa + AMP  (cytosol)
   Genes: AAA278I18_CDS_1328

71. isohexadecanoyl-1-acylglycerol-3-phosphate O-acyltransferase (rxn10219_c), EC 2.3.1.51
   fa6coa + 1-isohexadecanoyl-sn-glycerol 3-phosphate → 1,2-diisohexadecanoyl-sn-glycerol 3-phosphate + CoA  (cytosol)
   Genes: AAA278I18_CDS_1581 or AAA278I18_CDS_364

72. isohexadecanoyl-phosphatidate cytidylyltransferase (rxn10225_c), EC 2.7.7.41
   1,2-diisohexadecanoyl-sn-glycerol 3-phosphate + CTP ⇌ PPi + CDP-1,2-diisohexadecanoylglycerol  (cytosol)
   Genes: AAA278I18_CDS_997

73. 9-methyl-3-oxo-decanoyl-ACP:NADP+ oxidoreductase (rxn05393_c), EC 1.1.1.0
   9-methyl-3-oxo-decanoyl-ACP + NADPH + H+ ⇌ 9-methyl-3-hydroxy-decanoyl-ACP + NADP  (cytosol)
   Genes: AAA278I18_CDS_1141 or AAA278I18_CDS_1613 or AAA278I18_CDS_1543 or AAA278I18_CDS_1252

74. Dihydrolipoamide:NAD+ oxidoreductase (rxn01241_c), EC 1.8.1.4
   NAD + Dihydrolipoamide ⇌ NADH + H+ + Lipoamide  (cytosol)
   Genes: AAA278I18_CDS_1350

75. 1-hexadecanoyl-sn-glycerol 3-phosphate O-acyltransferase (n-C16:0) (rxn08086_c), EC 2.3.1.51
   Palmitoyl-ACP + 1-hexadecanoyl-sn-glycerol 3-phosphate → ACP + 1,2-dihexadecanoyl-sn-glycerol 3-phosphate  (cytosol)
   Genes: AAA278I18_CDS_1581 or AAA278I18_CDS_364

76. Teichoic acid (glucose substituted) export (rxn10195_c), EC 3.6.3.40
   Peptidoglycan polymer (n-1 subunits) + Prenol-45n teichoic acid-glucose substituted ⇌ glycerol teichoic acid (n=45), linked, glucose substituted + Undecaprenylphosphate  (cytosol)
   Genes: AAA278I18_CDS_477 and unknown gene

77. Teichoic acid (unsubstituted) export (rxn10194_c), EC 3.6.3.40
   Peptidoglycan polymer (n-1 subunits) + Prenol-45n teichoic acid ⇌ glycerol teichoic acid (n=45), linked, unsubstituted + Undecaprenylphosphate  (cytosol)
   Genes: AAA278I18_CDS_477 and unknown gene

78. Teichoic acid (D-alanine substituted) export (rxn10196_c), EC 3.6.3.40
   Peptidoglycan polymer (n-1 subunits) + Prenol-45n teichoic acid-alanine substituted ⇌ Undecaprenylphosphate + glycerol teichoic acid (n=45), linked, D-ala substituted  (cytosol)
   Genes: AAA278I18_CDS_477 and unknown gene

79. FACOAL170(ISO) (rxn05252_c), EC 6.2.1.3
   ATP + H+ + fa11 + CoA → fa11coa + AMP + PPi  (cytosol)
   Genes: AAA278I18_CDS_1328

80. isoheptadecanoyl-1-acylglycerol-3-phosphate O-acyltransferase (rxn10214_c), EC 2.3.1.51
   1-isoheptadecanoyl-sn-glycerol 3-phosphate + fa11coa → 1,2-diisoheptadecanoyl-sn-glycerol 3-phosphate + CoA  (cytosol)
   Genes: AAA278I18_CDS_1581 or AAA278I18_CDS_364

81. isoheptadecanoyl-phosphatidate cytidylyltransferase (rxn10220_c), EC 2.7.7.41
   1,2-diisoheptadecanoyl-sn-glycerol 3-phosphate + CTP ⇌ CDP-1,2-diisoheptadecanoylglycerol + PPi  (cytosol)
   Genes: AAA278I18_CDS_997

82. citrate hydro-lyase (rxn00973_c), EC 4.2.1.3
   Citrate ⇌ Isocitrate  (cytosol)
   Genes: unknown genes and AAA278I18_CDS_1314

83. L-Lactate dehydrogenase (ubiquinone) (rxn08792_c), EC 1.1.2.3
   Ubiquinone-8 + L-Lactate → Ubiquinol-8 + Pyruvate  (cytosol)
   Genes: AAA278I18_CDS_1829 or AAA278I18_CDS_1242

84. 2-Acetolactate pyruvate-lyase (carboxylating) (rxn02185_c), EC 2.2.1.6
   TPP + ALCTT ⇌ 2-Hydroxyethyl-ThPP + Pyruvate  (cytosol)
   Genes: AAA278I18_CDS_983 and AAA278I18_CDS_984

85. (S)-2-Aceto-2-hydroxybutanoate pyruvate-lyase (carboxylating) (rxn03194_c), EC 2.2.1.6
   2-Hydroxyethyl-ThPP + 2-Oxobutyrate ⇌ TPP + 2-Aceto-2-hydroxybutanoate  (cytosol)
   Genes: AAA278I18_CDS_983 and AAA278I18_CDS_984

86. 12-methyl-3-oxo-tridecanoyl-ACP:NADP+ oxidoreductase (rxn05426_c), EC 1.1.1.0
   12-methyl-3-oxo-tridecanoyl-ACP + H+ + NADPH ⇌ NADP + 12-methyl-3-hydroxy-tridecanoyl-ACP  (cytosol)
   Genes: AAA278I18_CDS_1141 or AAA278I18_CDS_1613 or AAA278I18_CDS_1543 or AAA278I18_CDS_1252

87. 6-methyl-3-oxo-octanoyl-ACP:NADP+ oxidoreductase (rxn05364_c), EC 1.1.1.0
   6-methyl-3-oxo-octanoyl-ACP + H+ + NADPH ⇌ NADP + 6-methyl-3-hydroxy-octanoyl-ACP  (cytosol)
   Genes: AAA278I18_CDS_1141 or AAA278I18_CDS_1613 or AAA278I18_CDS_1543 or AAA278I18_CDS_1252

88. 14-methyl-3-oxo-pentadecanoyl-ACP:NADP+ oxidoreductase (rxn05430_c), EC 1.1.1.0
   14-methyl-3-oxo-pentadecanoyl-ACP + NADPH + H+ ⇌ 14-methyl-3-hydroxy-pentadecanoyl-ACP + NADP  (cytosol)
   Genes: AAA278I18_CDS_1141 or AAA278I18_CDS_1613 or AAA278I18_CDS_1543 or AAA278I18_CDS_1252

89. FACOAL140(ISO) (rxn05247_c), EC 6.2.1.3
   ATP + H+ + fa1 + CoA → fa1coa + AMP + PPi  (cytosol)
   Genes: AAA278I18_CDS_1328

90. isotetradecanoyl-1-acylglycerol-3-phosphate O-acyltransferase (rxn10216_c), EC 2.3.1.51
   1-isotetradecanoyl-sn-glycerol 3-phosphate + fa1coa → 1,2-diisotetradecanoyl-sn-glycerol 3-phosphate + CoA  (cytosol)
   Genes: AAA278I18_CDS_1581 or AAA278I18_CDS_364

91. isotetradecanoyl-phosphatidate cytidylyltransferase (rxn10222_c), EC 2.7.7.41
   CTP + 1,2-diisotetradecanoyl-sn-glycerol 3-phosphate ⇌ CDP-1,2-diisotetradecanoylglycerol + PPi  (cytosol)
   Genes: AAA278I18_CDS_997

92. 4-methyl-3-oxo-pentanoyl-ACP:NADP+ oxidoreductase (rxn05410_c), EC 1.1.1.0
   NADPH + H+ + 4-methyl-3-oxo-pentanoyl-ACP ⇌ 4-methyl-3-hydroxy-pentanoyl-ACP + NADP  (cytosol)
   Genes: AAA278I18_CDS_1141 or AAA278I18_CDS_1613 or AAA278I18_CDS_1543 or AAA278I18_CDS_1252

93. MECDPDH (rxn05293_c)
   2-C-methyl-D-erythritol2-4-cyclodiphosphate + NADH + H+ → NAD + 1-Hydroxy-2-methyl-2-butenyl 4-diphosphate + H2O  (cytosol)
   Genes: AAA278I18_CDS_1008

94. guanylate kinase (GMP:dATP) (rxn09562_c)
   GMP + dATP ⇌ GDP + dADP  (cytosol)
   Genes: AAA278I18_CDS_1085

95. FACOAL150(anteiso) (rxn05248_c), EC 6.2.1.3
   fa4 + ATP + CoA + H+ → fa4coa + AMP + PPi  (cytosol)
   Genes: AAA278I18_CDS_1328

96. anteisopentadecanoyl-1-acylglycerol-3-phosphate O-acyltransferase (rxn10218_c), EC 2.3.1.51
   1-anteisopentadecanoyl-sn-glycerol 3-phosphate + fa4coa → CoA + 1,2-dianteisopentadecanoyl-sn-glycerol 3-phosphate  (cytosol)
   Genes: AAA278I18_CDS_1581 or AAA278I18_CDS_364

97. anteisopentadecanoyl-phosphatidate cytidylyltransferase (rxn10224_c), EC 2.7.7.41
   CTP + 1,2-dianteisopentadecanoyl-sn-glycerol 3-phosphate ⇌ CDP-1,2-dianteisopentadecanoylglycerol + PPi  (cytosol)
   Genes: AAA278I18_CDS_997

98. palmitoyl-lipoteichoic acid synthesis (n=24), linked, N-acetylglucosamine substituted (rxn10307_c), EC 2.7.8.-
   Palmitoyllipoteichoic acid (n=24), linked, unsubstituted + 24 UDP-N-acetylglucosamine ⇌ Palmitoyllipoteichoic acid (n=24), linked, N-acetyl-D-glucosamine + 24 UDP  (cytosol)
   Genes: AAA278I18_CDS_1877 or AAA278I18_CDS_1167

99. 1-hexadec-7-enoyl-sn-glycerol 3-phosphate O-acyltransferase (n-C16:1) (rxn08087_c), EC 2.3.1.51
   Hexadecenoyl-ACP + 1-hexadec-9-enoyl-sn-glycerol 3-phosphate → ACP + 1,2-dihexadec-9-enoyl-sn-glycerol 3-phosphate  (cytosol)
   Genes: AAA278I18_CDS_1581 or AAA278I18_CDS_364

100. CDP-diacylglycerol synthetase (n-C16:1) (rxn08310_c), EC 2.7.7.41
   1,2-dihexadec-9-enoyl-sn-glycerol 3-phosphate + CTP ⇌ CDP-1,2-dihexadec-9-enoylglycerol + PPi  (cytosol)
   Genes: AAA278I18_CDS_997

101. Ferredoxin:NADP+ oxidoreductase (rxn05937_c), EC 1.18.1.2
   NADP + Reducedferredoxin + H+ ⇌ NADPH + Oxidizedferredoxin  (cytosol)
   Genes: AAA278I18_CDS_1411

102. isotetradecanoyl-lipoteichoic acid synthesis (n=24), linked, N-acetylglucosamine substituted (rxn10312_c), EC 2.7.8.-
   24 UDP-N-acetylglucosamine + Isotetradecanoyllipoteichoic acid (n=24), linked, unsubstituted ⇌ 24 UDP + Isotetradecanoyllipoteichoic acid (n=24), linked, N-acetyl-D-glucosamine  (cytosol)
   Genes: AAA278I18_CDS_1877 or AAA278I18_CDS_1167

103. FACOAL170(anteiso) (rxn05251_c), EC 6.2.1.3
   ATP + CoA + H+ + fa12 → fa12coa + AMP + PPi  (cytosol)
   Genes: AAA278I18_CDS_1328

104. anteisoheptadecanoyl-1-acylglycerol-3-phosphate O-acyltransferase (rxn10215_c), EC 2.3.1.51
   fa12coa + 1-anteisoheptadecanoyl-sn-glycerol 3-phosphate → 1,2-dianteisoheptadecanoyl-sn-glycerol 3-phosphate + CoA  (cytosol)
   Genes: AAA278I18_CDS_1581 or AAA278I18_CDS_364

105. anteisoheptadecanoyl-phosphatidate cytidylyltransferase (rxn10221_c), EC 2.7.7.41
   1,2-dianteisoheptadecanoyl-sn-glycerol 3-phosphate + CTP ⇌ CDP-1,2-dianteisoheptadecanoylglycerol + PPi  (cytosol)
   Genes: AAA278I18_CDS_997

106. 13-methyl-3-oxo-tetra-decanoyl-ACP:NADP+ oxidoreductase (rxn05401_c), EC 1.1.1.0
   NADPH + H+ + 13-methyl-3-oxo-tetra-decanoyl-ACP ⇌ 13-methyl-3-hydroxy-tetra-decanoyl-ACP + NADP  (cytosol)
   Genes: AAA278I18_CDS_1141 or AAA278I18_CDS_1613 or AAA278I18_CDS_1543 or AAA278I18_CDS_1252

107. 1-octadecanoyl-sn-glycerol 3-phosphate O-acyltransferase (n-C18:0) (rxn08088_c), EC 2.3.1.51
   1-octadecanoyl-sn-glycerol 3-phosphate + Octadecanoyl-ACP → ACP + 1,2-dioctadecanoyl-sn-glycerol 3-phosphate  (cytosol)
   Genes: AAA278I18_CDS_1581 or AAA278I18_CDS_364

108. CDP-diacylglycerol synthetase (n-C18:0) (rxn08311_c), EC 2.7.7.41
   CTP + 1,2-dioctadecanoyl-sn-glycerol 3-phosphate ⇌ CDP-1,2-dioctadecanoylglycerol + PPi  (cytosol)
   Genes: AAA278I18_CDS_997

109. isoheptadecanoyl-lipoteichoic acid synthesis (n=24), linked, N-acetylglucosamine substituted (rxn10310_c), EC 2.7.8.-
   24 UDP-N-acetylglucosamine + Isoheptadecanoyllipoteichoic acid (n=24), linked, unsubstituted ⇌ Isoheptadecanoyllipoteichoic acid (n=24), linked, N-acetyl-D-glucosamine + 24 UDP  (cytosol)
   Genes: AAA278I18_CDS_1877 or AAA278I18_CDS_1167

110. Undecaprenyl-diphospho-N-acetylmuramoyl-(N-acetylglucosamine)- (rxn03406_c), EC 6.3.1.2
   ATP + Undecaprenyl-diphospho-N-acetylmuramoyl-(N-acetylglucosamine)-L-alanyl-D-glutamyl-L-lysyl-D-alanyl-D-alanine + NH3 → ADP + Phosphate + H+ + Undecaprenyl-diphospho-N-acetylmuramoyl-(N-acetylglucosamine)-L-alanyl-D-glutaminyl-L-lysyl-D-alanyl-D-alanine  (cytosol)
   Genes: AAA278I18_CDS_1898 or AAA278I18_CDS_1341

111. aldehyde dehydrogenase (aminoacetaldehyde, NAD) (rxn05735_c)
   NAD + Aminoacetaldehyde + H2O → NADH + Glycine + 2 H+  (cytosol)
   Genes: AAA278I18_CDS_1813 or AAA278I18_CDS_1139 or AAA278I18_CDS_1814

112. aminopeptidase (rxn12638_c)
   gly-pro-L + H2O → H+ + Glycine + L-Proline  (cytosol)
   Genes: AAA278I18_CDS_1795 or AAA278I18_CDS_1925 or (AAA278I18_CDS_1951 or AAA278I18_CDS_1487)

113. aminopeptidase (rxn12643_c), EC 3.4.13.18
   Ala-Leu + H2O → L-Alanine + L-Leucine  (cytosol)
   Genes: AAA278I18_CDS_1795 or AAA278I18_CDS_1925 or (AAA278I18_CDS_1951 or AAA278I18_CDS_1487)

114. 4-methyl-3-oxo-hexanoyl-ACP:NADP+ oxidoreductase (rxn05360_c), EC 1.1.1.0
   4-methyl-3-oxo-hexanoyl-ACP + NADPH + H+ ⇌ 4-methyl-3-hydroxy-hexanoyl-ACP + NADP  (cytosol)
   Genes: AAA278I18_CDS_1141 or AAA278I18_CDS_1613 or AAA278I18_CDS_1543 or AAA278I18_CDS_1252

115. 1-tetradec-7-enoyl-sn-glycerol 3-phosphate O-acyltransferase (n-C14:1) (rxn08085_c), EC 2.3.1.51
   1-tetradec-7-enoyl-sn-glycerol 3-phosphate + Tetradecenoyl-ACP → ACP + 1,2-ditetradec-7-enoyl-sn-glycerol 3-phosphate  (cytosol)
   Genes: AAA278I18_CDS_1581 or AAA278I18_CDS_364

116. CDP-diacylglycerol synthetase (n-C14:1) (rxn08308_c), EC 2.7.7.41
   CTP + 1,2-ditetradec-7-enoyl-sn-glycerol 3-phosphate ⇌ CDP-1,2-ditetradec-7-enoylglycerol + PPi  (cytosol)
   Genes: AAA278I18_CDS_997

117. fatty-acid--CoA ligase (octadecenoate) (rxn09448_c)
   ATP + H+ + octadecenoate + CoA → Octadecenoyl-CoA + AMP + PPi  (cytosol)
   Genes: AAA278I18_CDS_1328

118. anteisopentadecanoyl-lipoteichoic acid synthesis (n=24), linked, N-acetylglucosamine substituted (rxn10314_c), EC 2.7.8.-
   Anteisopentadecanoyllipoteichoic acid (n=24), linked, unsubstituted + 24 UDP-N-acetylglucosamine ⇌ 24 UDP + Anteisopentadecanoyllipoteichoic acid (n=24), linked, N-acetyl-D-glucosamine  (cytosol)
   Genes: AAA278I18_CDS_1877 or AAA278I18_CDS_1167

119. 6-methyl-3-oxo-heptanoyl-ACP:NADP+ oxidoreductase (rxn05414_c), EC 1.1.1.0
   6-methyl-3-oxo-heptanoyl-ACP + NADPH + H+ ⇌ 6-methyl-3-hydroxy-heptanoyl-ACP + NADP  (cytosol)
   Genes: AAA278I18_CDS_1141 or AAA278I18_CDS_1613 or AAA278I18_CDS_1543 or AAA278I18_CDS_1252

120. 15-methyl-3-oxo-hexa-decanoyl-ACP:NADP+ oxidoreductase (rxn05405_c), EC 1.1.1.0
   H+ + NADPH + 15-methyl-3-oxo-hexa-decanoyl-ACP ⇌ NADP + 15-methyl-3-hydroxy-hexa-decanoyl-ACP  (cytosol)
   Genes: AAA278I18_CDS_1141 or AAA278I18_CDS_1613 or AAA278I18_CDS_1543 or AAA278I18_CDS_1252

121. 1-tetradecanoyl-sn-glycerol 3-phosphate O-acyltransferase (n-C14:0) (rxn08084_c), EC 2.3.1.51
   1-tetradecanoyl-sn-glycerol 3-phosphate + Myristoyl-ACP → 1,2-ditetradecanoyl-sn-glycerol 3-phosphate + ACP  (cytosol)
   Genes: AAA278I18_CDS_1581 or AAA278I18_CDS_364

122. fatty-acid--CoA ligase (hexadecenoate), peroxisomal (rxn09450_c)
   ATP + H+ + CoA + hexadecenoate → PPi + AMP + Hexadecenoyl-CoA  (cytosol)
   Genes: AAA278I18_CDS_1328

123. 7-methyl-3-oxo-octanoyl-ACP:NADP+ oxidoreductase (rxn05389_c), EC 1.1.1.0
   7-methyl-3-oxo-octanoyl-ACP + NADPH + H+ ⇌ NADP + 7-methyl-3-hydroxy-octanoyl-ACP  (cytosol)
   Genes: AAA278I18_CDS_1141 or AAA278I18_CDS_1613 or AAA278I18_CDS_1543 or AAA278I18_CDS_1252

124. stearoyl-1-acylglycerol-3-phosphate O-acyltransferase (rxn10213_c), EC 2.3.1.51
   1-octadecanoyl-sn-glycerol 3-phosphate + strcoa → CoA + 1,2-dioctadecanoyl-sn-glycerol 3-phosphate  (cytosol)
   Genes: AAA278I18_CDS_1581 or AAA278I18_CDS_364

125. 14-methyl-3-oxo-hexa-decanoyl-ACP:NADP+ oxidoreductase (rxn05380_c), EC 1.1.1.0
   14-methyl-3-oxo-hexa-decanoyl-ACP + H+ + NADPH ⇌ NADP + 14-methyl-3-hydroxy-hexa-decanoyl-ACP  (cytosol)
   Genes: AAA278I18_CDS_1141 or AAA278I18_CDS_1613 or AAA278I18_CDS_1543 or AAA278I18_CDS_1252

126. isopentadecanoyl-lipoteichoic acid synthesis (n=24), linked, N-acetylglucosamine substituted (rxn10313_c), EC 2.7.8.-
   24 UDP-N-acetylglucosamine + Isopentadecanoyllipoteichoic acid (n=24), linked, unsubstituted ⇌ Isopentadecanoyllipoteichoic acid (n=24), linked, N-acetyl-D-glucosamine + 24 UDP  (cytosol)
   Genes: AAA278I18_CDS_1877 or AAA278I18_CDS_1167

127. Ferrocytochrome-c:oxygen oxidoreductase (rxn00058_c), EC 1.7.2.1, 1.9.3.1
   4 Cytochrome c2+ + O2 + 4 H+ ⇌ 2 H2O + 4 Cytochrome c3+  (cytosol)
   Genes: AAA278I18_CDS_1512

128. O-Succinylbenzoyl-CoA 1,4-dihydroxy-2-naphthoate-lyase (rxn02898_c), EC 4.1.3.36
   Succinylbenzoyl-CoA → 1-4-Dihydroxy-2-naphthoate + CoA  (cytosol)
   Genes: AAA278I18_CDS_1679

129. fumarate reductase (rxn08527_c), EC 1.3.99.1
   Menaquinol 8 + Fumarate ⇌ Succinate + Menaquinone 8  (cytosol)
   Genes: (AAA278I18_CDS_1409 and AAA278I18_CDS_1408) or AAA278I18_CDS_1408

130. fumarate reductase (rxn08528_c), EC 1.3.99.1
   Fumarate + 2-Demethylmenaquinol 8 ⇌ 2-Demethylmenaquinone 8 + Succinate  (cytosol)
   Genes: (AAA278I18_CDS_1409 and AAA278I18_CDS_1408) or AAA278I18_CDS_1408

131. NADH dehydrogenase (demethylmenaquinone-8 & 0 protons) (rxn08976_c), EC 1.6.5.2, 1.6.5.3
   H+ + NADH + 2-Demethylmenaquinone 8 → 2-Demethylmenaquinol 8 + NAD  (cytosol)
   Genes: AAA278I18_CDS_1647

132. NADH dehydrogenase (menaquinone-8 & 0 protons) (rxn08971_c), EC 1.6.5.3
   NADH + H+ + Menaquinone 8 → Menaquinol 8 + NAD  (cytosol)
   Genes: AAA278I18_CDS_1647

133. L-Lactate dehydrogenase (menaquinone) (rxn08793_c), EC 1.1.2.3
   L-Lactate + Menaquinone 8 → Menaquinol 8 + Pyruvate  (cytosol)
   Genes: AAA278I18_CDS_1829 or AAA278I18_CDS_1242

134. dihydroorotic acid (menaquinone-8) (rxn08336_c), EC 1.3.3.1
   S-Dihydroorotate + Menaquinone 8 → Menaquinol 8 + Orotate  (cytosol)
   Genes: AAA278I18_CDS_1082 and AAA278I18_CDS_1083

135. cysteine synthase (Thiosulfate) (rxn05733_c), EC 2.5.1.47, 2.5.1.49
   trdrd + O-Acetyl-L-serine + H2S2O3 → L-Cysteine + Acetate + Sulfite + trdox  (cytosol)
   Genes: AAA278I18_CDS_1923

136. peptide-methionine:thioredoxin-disulfide S-oxidoreductase (rxn07438_c), EC 1.8.4.12
   Peptide-L-methionine + H2O + trdox ⇌ trdrd + Peptide-L-methionine (R)-S-oxide  (cytosol)
   Genes: AAA278I18_CDS_1453

137. hydrogen peroxide reductase (thioredoxin) (rxn09296_c), EC 1.11.1.-
   trdrd + H2O2 → trdox + 2 H2O  (cytosol)
   Genes: AAA278I18_CDS_1377

Genes: AAA278I18_CDS_1826, AAA278I18_CDS_1581, AAA278I18_CDS_364, AAA278I18_CDS_1925, AAA278I18_CDS_1951, AAA278I18_CDS_1487, AAA278I18_CDS_1795, AAA278I18_CDS_1409, AAA278I18_CDS_1408, AAA278I18_CDS_1813, AAA278I18_CDS_1139, AAA278I18_CDS_1814, AAA278I18_CDS_1141, AAA278I18_CDS_1613, AAA278I18_CDS_1543, AAA278I18_CDS_1252, AAA278I18_CDS_997, AAA278I18_CDS_1032, AAA278I18_CDS_1385, AAA278I18_CDS_1443, AAA278I18_CDS_1779, AAA278I18_CDS_1221, AAA278I18_CDS_1923, AAA278I18_CDS_1877, AAA278I18_CDS_1167, AAA278I18_CDS_1328, AAA278I18_CDS_1898, AAA278I18_CDS_1341, AAA278I18_CDS_1403, AAA278I18_CDS_985, AAA278I18_CDS_1350, AAA278I18_CDS_1377, AAA278I18_CDS_983, AAA278I18_CDS_984, AAA278I18_CDS_477, AAA278I18_CDS_1314, AAA278I18_CDS_1647, AAA278I18_CDS_1829, AAA278I18_CDS_1242, AAA278I18_CDS_1008, AAA278I18_CDS_1085, AAA278I18_CDS_1676, AAA278I18_CDS_1411, AAA278I18_CDS_1452, AAA278I18_CDS_1836, AAA278I18_CDS_1512, AAA278I18_CDS_1453, AAA278I18_CDS_1082, AAA278I18_CDS_1083, AAA278I18_CDS_1679, AAA278I18_CDS_1782